2702.521 (emmamglass/bacterialvaginosis_interactions): Porphyrin and chlorophyll metabolism
Organism: Gardnerella vaginalis
8 reactions and 10 genes.
The model file names no subsystems; reactions are grouped by the subsystem or pathway that their identifiers have in BiGG, VMH, KEGG or MetaCyc, so a group may be only a fragment of its pathway.
Gene identifiers with a prefix, such as fpa:FPR_29210, appear to be sequence matches in KEGG and can belong to other species.

1. S-Adenosyl-L-Methionine:Cobalt-Precorrin-5B (C1)-Methyltransferase, EC 2.1.1.195
   S-Adenosyl-L-methionine + Cobalt-precorrin 5B <-> Cobalt-precorrin 6 + S-Adenosyl-homocysteine + H+  (cytosol)
   Genes: fpa:FPR_29210 or pth:PTH_0951 or fpra:CG447_11805

2. (S)-4-Amino-5-oxopentanoate 4,5-aminomutase, EC 5.4.3.8
   L-Glutamate1-semialdehyde <-> 5-Aminolevulinate  (cytosol)
   Genes: ckp:ckrop_1905

3. alpha-ribazole 5-phosphate phosphatase, EC 3.1.3.73
   alpha-Ribazole 5'-phosphate + H2O -> alpha-Ribazole + Phosphate  (cytosol)
   Genes: cjk:jk0669

4. adenosylcobyric acid synthase (glutamine-hydrolysing), EC 6.3.5.10
   Adenosyl cobyrinate diamide + 4 H2O + 4 ATP + 4 L-Glutamine <-> Adenosylcobyric acid + 4 ADP + 4 Phosphate + 4 L-Glutamate + 4 H+  (cytosol)
   Genes: fpra:CG447_11875

5. Coproporphyrinogen-Iii:S-Adenosyl-L-Methionine Oxidoreductase(Decarboxylating), EC 1.3.98.3, 1.3.99.22
   CoproporphyrinogenIII + 2 S-Adenosyl-L-methionine <-> ProtoporphyrinogenIX + 2 5'-Deoxyadenosine + 2 CO2 + 2 L-Methionine  (cytosol)
   Genes: dfo:Dform_00671

6. Protoporphyrinogen Oxidase, EC 1.3.3.4
   3 O2 + ProtoporphyrinogenIX <-> 3 H2O2 + Protoporphyrin  (cytosol)

7. Magnesium-protoporphyrin IX chelatase, EC 6.6.1.1
   Mg + Protoporphyrin + H2O + ATP <-> Mg-protoporphyrin IX + ADP + Phosphate + 3 H+  (cytosol)
   Genes: ssan:NX02_18490 or mka:MK0192

8. Anaerobic Cobalt Chelatase, EC 4.99.1.3
   Co2+ + Sirohydrochlorin <-> Cobalt-precorrin 2 + 2 H+  (cytosol)
   Genes: kal:KALB_1452

Genes: fpa:FPR_29210, pth:PTH_0951, fpra:CG447_11805, ckp:ckrop_1905, cjk:jk0669, ssan:NX02_18490, mka:MK0192, fpra:CG447_11875, dfo:Dform_00671, kal:KALB_1452